S50_minglc_871_04-11-2021 (andreas-wagner-uzh/community-assembly-2022): Transport (part 1 of 3)
Organism: an organism or community that the file does not name
775 reactions.
The model file names no subsystems; reactions are grouped by the subsystem or pathway that their identifiers have in BiGG, VMH, KEGG or MetaCyc, so a group may be only a fragment of its pathway.

1. ijo1366_T_ECOLI_1392_14GLUCANtexi
   14glucan [extracellular space] => 14glucan [periplasm]

2. ijo1366_T_ECOLI_1393_14GLUCANabcpp
   14glucan [periplasm] + H2O [cytosol] + ATP [cytosol] => 14glucan [cytosol] + ADP [cytosol] + Phosphate [cytosol] + H+ [cytosol]

3. ijo1366_T_ECOLI_2034_SULFACtex
   sulfac [extracellular space] <=> sulfac [periplasm]

4. ijo1366_T_ECOLI_1633_SULFACabcpp
   H2O [cytosol] + ATP [cytosol] + sulfac [periplasm] => ADP [cytosol] + Phosphate [cytosol] + H+ [cytosol] + Sulfoacetate [cytosol]

5. ECOLI_1464_ACOLIPAtex_nottransport
   acolipa [periplasm] => acolipa [extracellular space]

6. ijo1366_T_ECOLI_1935_MALDtex
   D-Malate [extracellular space] <=> D-Malate [periplasm]

7. ijo1366_T_ECOLI_1367_MALDt2_2pp
   2 H+ [periplasm] + D-Malate [periplasm] => 2 H+ [cytosol] + mal-D [cytosol]

8. ijo1366_T_ECOLI_1818_GLYCAtex
   Glycerate [extracellular space] <=> Glycerate [periplasm]

9. ijo1366_T_ECOLI_1819_GLYCAt2rpp
   H+ [periplasm] + Glycerate [periplasm] <=> H+ [cytosol] + glyc-R [cytosol]

10. ijo1366_T_ECOLI_1544_CTBTabcpp
   H2O [cytosol] + ATP [cytosol] + 4-(Trimethylammonio)but-2-enoate [periplasm] => ADP [cytosol] + Phosphate [cytosol] + H+ [cytosol] + 4-(Trimethylammonio)but-2-enoate [cytosol]

11. ijo1366_T_ECOLI_1677_CTBTt2rpp
   H+ [periplasm] + 4-(Trimethylammonio)but-2-enoate [periplasm] <=> H+ [cytosol] + 4-(Trimethylammonio)but-2-enoate [cytosol]

12. ijo1366_T_ECOLI_1603_PA181abcpp
   H2O [cytosol] + ATP [cytosol] + 1,2-dioctadec-11-enoyl-sn-glycerol 3-phosphate [cytosol] => ADP [cytosol] + Phosphate [cytosol] + H+ [cytosol] + pa181 [periplasm]

13. ijo1366_T_ECOLI_1693_DAMPtex
   dAMP [extracellular space] <=> dAMP [periplasm]

14. ijo1366_T_ECOLI_1997_ORNtex
   2,5-Diaminopentanoate [extracellular space] <=> 2,5-Diaminopentanoate [periplasm]

15. ijo1366_T_ECOLI_1596_ORNabcpp
   H2O [cytosol] + ATP [cytosol] + 2,5-Diaminopentanoate [periplasm] => ADP [cytosol] + Phosphate [cytosol] + H+ [cytosol] + orn [cytosol]

16. ijo1366_T_ECOLI_1996_PTRCORNt7pp
   ptrc [periplasm] + orn [cytosol] <=> Putrescine [cytosol] + 2,5-Diaminopentanoate [periplasm]

17. ijo1366_T_ECOLI_1510_ARGORNt7pp
   arg-L [periplasm] + orn [cytosol] <=> L-Arginine [cytosol] + 2,5-Diaminopentanoate [periplasm]

18. ijo1366_T_ECOLI_1507_ARGt3pp
   L-Arginine [cytosol] + H+ [periplasm] => arg-L [periplasm] + H+ [cytosol]

19. ijo1366_T_ECOLI_1508_ARGtex
   arg-L [extracellular space] <=> arg-L [periplasm]

20. ijo1366_T_ECOLI_1509_ARGabcpp
   H2O [cytosol] + ATP [cytosol] + arg-L [periplasm] => ADP [cytosol] + Phosphate [cytosol] + L-Arginine [cytosol] + H+ [cytosol]

21. ijo1366_T_ECOLI_1476_ARGAGMt7pp
   arg-L [periplasm] + agm [cytosol] <=> L-Arginine [cytosol] + agm [periplasm]

22. ijo1366_T_ECOLI_1477_AGMtex
   agm [extracellular space] <=> agm [periplasm]

23. ijo1366_T_ECOLI_1763_FUMtex
   Fumarate [extracellular space] <=> Fumarate [periplasm]

24. ijo1366_T_ECOLI_1764_FUMt2_2pp
   2 H+ [periplasm] + Fumarate [periplasm] => 2 H+ [cytosol] + fum [cytosol]

25. T_ECOLI_1766_SUCFUMtpp
   Succinate [cytosol] + Fumarate [periplasm] <=> succ [periplasm] + fum [cytosol]

26. ijo1366_T_ECOLI_2032_SUCCtex
   Succinate [extracellular space] <=> succ [periplasm]

27. ijo1366_T_ECOLI_1373_SUCCt2_2pp
   succ [periplasm] + 2 H+ [periplasm] => Succinate [cytosol] + 2 H+ [cytosol]

28. ijo1366_T_ECOLI_2031_TARTRt7pp
   Succinate [cytosol] + tartr-L [periplasm] <=> succ [periplasm] + tartr-L [cytosol]

29. ijo1366_T_ECOLI_1377_SUCCt2_3pp
   succ [periplasm] + 3 H+ [periplasm] => Succinate [cytosol] + 3 H+ [cytosol]

30. ijo1366_T_ECOLI_1879_SUCCt3pp
   Succinate [cytosol] + H+ [periplasm] => succ [periplasm] + H+ [cytosol]

31. ijo1366_T_ECOLI_1658_CITt7pp
   Succinate [cytosol] + cit [periplasm] => succ [periplasm] + Citrate [cytosol]

32. Citrate transport out via proton antiport (periplasm)
   H+ [periplasm] + Citrate [cytosol] => H+ [cytosol] + cit [periplasm]

33. ijo1366_T_ECOLI_1657_CITtex
   cit [extracellular space] <=> cit [periplasm]

34. ijo1366_T_ECOLI_1765_FUMt2_3pp
   3 H+ [periplasm] + Fumarate [periplasm] => 3 H+ [cytosol] + fum [cytosol]

35. ijo1366_T_ECOLI_1940_MALTPTtexi
   maltpt [extracellular space] => maltpt [periplasm]

36. ijo1366_T_ECOLI_1584_MALTPTabcpp
   H2O [cytosol] + ATP [cytosol] + maltpt [periplasm] => ADP [cytosol] + Phosphate [cytosol] + H+ [cytosol] + Maltopentaose [cytosol]

37. ijo1366_T_ECOLI_1410_2AGPE181tipp
   2agpe181 [periplasm] => 2-Acyl-sn-glycero-3-phosphoethanolamine (n-C18:1) [cytosol]

38. ijo1366_T_ECOLI_1426_2AGPA160tipp
   2hdecg3p [periplasm] => 2-hexadecanoyl-sn-glycerol 3-phosphate [cytosol]

39. ijo1366_T_ECOLI_2022_SBTtex
   Sorbitol [extracellular space] <=> Sorbitol [periplasm]

40. ijo1366_T_ECOLI_2001_SBTptspp
   Phosphoenolpyruvate [cytosol] + Sorbitol [periplasm] => Pyruvate [cytosol] + sbt6p [cytosol]

41. ijo1366_T_ECOLI_1874_PYRt2rpp
   pyr [periplasm] + H+ [periplasm] <=> Pyruvate [cytosol] + H+ [cytosol]

42. ijo1366_T_ECOLI_2009_PPALtpp
   Propanal [cytosol] <=> Propanal [periplasm]

43. ijo1366_T_ECOLI_2010_PPALtex
   ppal [extracellular space] <=> Propanal [periplasm]

44. ijo1366_T_ECOLI_2014_PROGLYtex
   progly [extracellular space] <=> progly [periplasm]

45. ijo1366_T_ECOLI_1628_PROGLYabcpp
   H2O [cytosol] + ATP [cytosol] + progly [periplasm] => ADP [cytosol] + Phosphate [cytosol] + H+ [cytosol] + L-Prolinylglycine [cytosol]

46. ijo1366_T_ECOLI_1737_FE3DCITtonex
   H+ [periplasm] + fe3dcit [extracellular space] => H+ [cytosol] + fe3dcit [periplasm]

47. ijo1366_T_ECOLI_1553_FE3DCITabcpp
   H2O [cytosol] + ATP [cytosol] + fe3dcit [periplasm] => ADP [cytosol] + Phosphate [cytosol] + H+ [cytosol] + 2 Citrate [cytosol] + fe3 [cytosol]

48. ijo1366_T_ECOLI_2064_UREAtex
   urea [extracellular space] <=> urea [periplasm]

49. ijo1366_T_ECOLI_2065_UREAtpp
   urea [periplasm] <=> urea [cytosol]

50. ijo1366_T_ECOLI_1998_OROTtex
   orot [extracellular space] <=> orot [periplasm]

51. ijo1366_T_ECOLI_1372_OROTt2_2pp
   2 H+ [periplasm] + orot [periplasm] => 2 H+ [cytosol] + orot [cytosol]

52. ijo1366_T_ECOLI_1460_ACMUMtex
   acmum [extracellular space] => acmum [periplasm]

53. ijo1366_T_ECOLI_1461_ACMUMptspp
   Phosphoenolpyruvate [cytosol] + acmum [periplasm] => Pyruvate [cytosol] + N-acetylmuramate 6-phosphate [cytosol]

54. ijo1366_T_ECOLI_1929_LCTStex
   lcts [extracellular space] <=> LACT [periplasm]

55. ijo1366_T_ECOLI_1853_LCTStpp
   H+ [periplasm] + LACT [periplasm] <=> H+ [cytosol] + LACT [cytosol]

56. ijo1366_T_ECOLI_1852_LCTSt3ipp
   H+ [periplasm] + LACT [cytosol] => H+ [cytosol] + LACT [periplasm]

57. ijo1366_T_ECOLI_1903_H2St1pp
   H2S [cytosol] => h2s [periplasm]

58. ijo1366_T_ECOLI_1904_H2Stex
   h2s [extracellular space] <=> h2s [periplasm]

59. ijo1366_T_ECOLI_1957_MMETtex
   mmet [extracellular space] <=> mmet [periplasm]

60. ijo1366_T_ECOLI_1860_MMETt2pp
   H+ [periplasm] + mmet [periplasm] => H+ [cytosol] + mmet [cytosol]

61. ijo1366_T_ECOLI_1947_MANGLYCtex
   manglyc [extracellular space] <=> manglyc [periplasm]

62. ijo1366_T_ECOLI_1948_MANGLYCptspp
   Phosphoenolpyruvate [cytosol] + manglyc [periplasm] => Pyruvate [cytosol] + 2(alpha-D-Mannosyl-6-phosphate)-D-glycerate [cytosol]

63. ijo1366_T_ECOLI_1761_FUCtex
   fuc-L [extracellular space] <=> fuc-L [periplasm]

64. ijo1366_T_ECOLI_1762_FUCtpp
   H+ [periplasm] + fuc-L [periplasm] <=> H+ [cytosol] + fuc-L [cytosol]

65. ijo1366_T_ECOLI_1800_GLCNtex
   glcn [extracellular space] <=> glcn [periplasm]

66. ijo1366_T_ECOLI_1801_GLCNt2rpp
   H+ [periplasm] + glcn [periplasm] <=> H+ [cytosol] + glcn [cytosol]

67. ijo1366_T_ECOLI_2033_SUCRtex
   sucr [extracellular space] <=> sucr [periplasm]

68. ijo1366_T_ECOLI_2002_SUCptspp
   Phosphoenolpyruvate [cytosol] + sucr [periplasm] => Pyruvate [cytosol] + suc6p [cytosol]

69. ijo1366_T_ECOLI_1543_CRNabcpp
   H2O [cytosol] + ATP [cytosol] + crn [periplasm] => ADP [cytosol] + Phosphate [cytosol] + H+ [cytosol] + crn [cytosol]

70. ijo1366_T_ECOLI_1674_CRNt2rpp
   H+ [periplasm] + crn [periplasm] <=> H+ [cytosol] + crn [cytosol]

71. ijo1366_T_ECOLI_2007_PNTOtex
   pnto-R [extracellular space] <=> pnto-R [periplasm]

72. ijo1366_T_ECOLI_1969_PNTOt4pp
   pnto-R [periplasm] + na1 [periplasm] => pnto-R [cytosol] + na1 [cytosol]

73. ijo1366_T_ECOLI_1864_NAt3pp
   H+ [periplasm] + na1 [cytosol] => H+ [cytosol] + na1 [periplasm]

74. ijo1366_T_ECOLI_1813_GLYt4pp
   gly [periplasm] + na1 [periplasm] => Glycine [cytosol] + na1 [cytosol]

75. ijo1366_GLYt2pp_copy2
   gly [periplasm] + H+ [periplasm] <=> Glycine [cytosol] + H+ [cytosol]

76. ijo1366_T_ECOLI_1369_NAt3_2pp
   2 H+ [periplasm] + na1 [cytosol] => 2 H+ [cytosol] + na1 [periplasm]

77. ijo1366_T_ECOLI_1810_GLUt4pp
   glu-L [periplasm] + na1 [periplasm] => L-Glutamate [cytosol] + na1 [cytosol]

78. ijo1366_T_ECOLI_1809_GLUt2rpp
   glu-L [periplasm] + H+ [periplasm] <=> L-Glutamate [cytosol] + H+ [cytosol]

79. ijo1366_T_ECOLI_1440_GLUABUTt7pp
   glu-L [periplasm] + 4abut [cytosol] <=> L-Glutamate [cytosol] + 4abut [periplasm]

80. ijo1366_T_ECOLI_1442_ABUTt2pp
   H+ [periplasm] + 4abut [periplasm] => H+ [cytosol] + 4abut [cytosol]

81. ijo1366_T_ECOLI_1441_ABUTtex
   4abut [extracellular space] <=> 4abut [periplasm]

82. ijo1366_T_ECOLI_1375_NAt3_1p5pp
   3 H+ [periplasm] + 2 na1 [cytosol] => 3 H+ [cytosol] + 2 na1 [periplasm]

83. ijo1366_T_ECOLI_1972_SERt4pp
   ser-L [periplasm] + na1 [periplasm] => L-Serine [cytosol] + na1 [cytosol]

84. ijo1366_T_ECOLI_1877_SERt2rpp
   ser-L [periplasm] + H+ [periplasm] <=> L-Serine [cytosol] + H+ [cytosol]

85. ijo1366_T_ECOLI_1647_CAt6pp
   Ca2+ [cytosol] + na1 [periplasm] <=> ca2 [periplasm] + na1 [cytosol]

86. ijo1366_T_ECOLI_1648_CA2tex
   ca2 [extracellular space] <=> ca2 [periplasm]

87. ijo1366_T_ECOLI_1448_ACt4pp
   ac [periplasm] + na1 [periplasm] => Acetate [cytosol] + na1 [cytosol]

88. ijo1366_T_ECOLI_1447_ACt2rpp
   ac [periplasm] + H+ [periplasm] <=> Acetate [cytosol] + H+ [cytosol]

89. ijo1366_T_ECOLI_1827_GLYCLTt4pp
   glyclt [periplasm] + na1 [periplasm] => glyclt [cytosol] + na1 [cytosol]

90. ijo1366_T_ECOLI_1826_GLYCLTt2rpp
   H+ [periplasm] + glyclt [periplasm] <=> H+ [cytosol] + glyclt [cytosol]

91. ijo1366_T_ECOLI_1971_PROt4pp
   pro-L [periplasm] + na1 [periplasm] => L-Proline [cytosol] + na1 [cytosol]

92. ijo1366_T_ECOLI_1871_PROt2rpp
   H+ [periplasm] + pro-L [periplasm] <=> H+ [cytosol] + L-Proline [cytosol]

93. ijo1366_T_ECOLI_1970_PPAt4pp
   ppa [periplasm] + na1 [periplasm] => ppa [cytosol] + na1 [cytosol]

94. ijo1366_T_ECOLI_1973_THRt4pp
   thr-L [periplasm] + na1 [periplasm] => L-Threonine [cytosol] + na1 [cytosol]

95. ijo1366_T_ECOLI_1880_THRt2pp
   H+ [periplasm] + L-Threonine [cytosol] => H+ [cytosol] + thr-L [periplasm]

96. ijo1366_T_ECOLI_1636_THRabcpp
   H2O [cytosol] + ATP [cytosol] + thr-L [periplasm] => ADP [cytosol] + Phosphate [cytosol] + H+ [cytosol] + L-Threonine [cytosol]

97. ijo1366_T_ECOLI_1881_THRt2rpp
   H+ [periplasm] + thr-L [periplasm] <=> H+ [cytosol] + L-Threonine [cytosol]

98. ijo1366_T_ECOLI_2039_THRtex
   thr-L [extracellular space] <=> thr-L [periplasm]

99. ijo1366_T_ECOLI_1918_INOSTt4pp
   inost [periplasm] + na1 [periplasm] => inost [cytosol] + na1 [cytosol]

100. ijo1366_T_ECOLI_1487_ALAt4pp
   L-Alanine [periplasm] + na1 [periplasm] => L-Alanine [cytosol] + na1 [cytosol]

101. ijo1366_ALAt2pp_copy2
   L-Alanine [periplasm] + H+ [periplasm] <=> L-Alanine [cytosol] + H+ [cytosol]

102. ijo1366_T_ECOLI_1806_GLCUR1Ptex
   glcur1p [extracellular space] <=> glcur1p [periplasm]

103. ijo1366_T_ECOLI_1785_GALTtex
   galt [extracellular space] <=> galt [periplasm]

104. ijo1366_T_ECOLI_1786_GALTptspp
   Phosphoenolpyruvate [cytosol] + galt [periplasm] => Pyruvate [cytosol] + galt1p [cytosol]

105. ijo1366_T_ECOLI_1772_G3PStex
   g3ps [extracellular space] <=> g3ps [periplasm]

106. ijo1366_T_ECOLI_1563_G3PSabcpp
   H2O [cytosol] + ATP [cytosol] + g3ps [periplasm] => ADP [cytosol] + Phosphate [cytosol] + H+ [cytosol] + g3ps [cytosol]

107. T_ECOLI_254_DM_4HBA
   4hba [cytosol] => 4hba [extracellular space]

108. ijo1366_T_ECOLI_1615_PG161abcpp
   H2O [cytosol] + ATP [cytosol] + Phosphatidylglycerol (dihexadec-9-enoyl, n-C16:1) [cytosol] => ADP [cytosol] + Phosphate [cytosol] + H+ [cytosol] + pg161 [periplasm]

109. ijo1366_T_ECOLI_1457_ACGAM1Ptex
   acgam1p [extracellular space] <=> acgam1p [periplasm]

110. ijo1366_T_ECOLI_2074_Zn2tex
   zn2 [extracellular space] <=> Zn2+ [periplasm]

111. ijo1366_T_ECOLI_1642_ZNabcpp
   H2O [cytosol] + ATP [cytosol] + Zn2+ [periplasm] => ADP [cytosol] + Phosphate [cytosol] + Zn2+ [cytosol] + H+ [cytosol]

112. ijo1366_T_ECOLI_1896_ZN2t3pp
   Zn2+ [cytosol] + H+ [periplasm] => Zn2+ [periplasm] + H+ [cytosol]

113. ijo1366_T_ECOLI_2075_ZN2tpp
   Zn2+ [periplasm] => Zn2+ [cytosol]

114. ijo1366_T_ECOLI_1641_ZN2abcpp
   H2O [cytosol] + ATP [cytosol] + Zn2+ [cytosol] => ADP [cytosol] + Phosphate [cytosol] + Zn2+ [periplasm] + H+ [cytosol]

115. ijo1366_T_ECOLI_1723_ETHAtex
   etha [extracellular space] <=> etha [periplasm]

116. ijo1366_T_ECOLI_1724_ETHAt2pp
   H+ [periplasm] + etha [periplasm] => H+ [cytosol] + etha [cytosol]

117. ijo1366_T_ECOLI_1598_PA140abcpp
   H2O [cytosol] + ATP [cytosol] + 1,2-ditetradecanoyl-sn-glycerol 3-phosphate [cytosol] => ADP [cytosol] + Phosphate [cytosol] + H+ [cytosol] + pa140 [periplasm]

118. ijo1366_T_ECOLI_1414_2AGPG160tipp
   2agpg160 [periplasm] => 2-Acyl-sn-glycero-3-phosphoglycerol (n-C16:0) [cytosol]

119. ijo1366_T_ECOLI_1455_ACGAtex
   acgam [extracellular space] <=> acgam [periplasm]

120. ijo1366_T_ECOLI_1456_ACGAptspp
   Phosphoenolpyruvate [cytosol] + acgam [periplasm] => Pyruvate [cytosol] + acgam6p [cytosol]

121. ijo1366_T_ECOLI_1725_ETHSO3tex
   ethso3 [extracellular space] <=> ethso3 [periplasm]

122. ijo1366_T_ECOLI_1550_ETHSO3abcpp
   H2O [cytosol] + ATP [cytosol] + ethso3 [periplasm] => ADP [cytosol] + Phosphate [cytosol] + H+ [cytosol] + Ethanesulfonate [cytosol]

123. ijo1366_T_ECOLI_1750_FORtex
   for [extracellular space] <=> for [periplasm]

124. ECOLI_1752_FDH4pp_nottransport
   for [periplasm] + 2 H+ [cytosol] + Q [cytosol] => CO2 [cytosol] + H+ [periplasm] + QH2 [cytosol]

125. ijo1366_ECOLI_1987_NO3R1bpp_nottransport
   Nitrate [periplasm] + QH2 [cytosol] => H2O [periplasm] + Nitrite [periplasm] + Q [cytosol]

126. ijo1366_T_ECOLI_1366_NTRIR4pp
   2 H+ [periplasm] + Nitrite [periplasm] + 3 Menaquinol [cytosol] => 2 H2O [periplasm] + 3 mql7 [cytosol] + nh4 [periplasm]

127. ijo1366_T_ECOLI_1360_HYD2pp
   2 H+ [cytosol] + H2 [cytosol] + mql7 [cytosol] => 2 H+ [periplasm] + Menaquinol [cytosol]

128. ijo1366_ECOLI_1709_DMSOR1pp_nottransport
   Menaquinol [cytosol] + DMSO [periplasm] => H2O [periplasm] + Methyl sulfide [periplasm] + mql7 [cytosol]

129. ijo1366_T_ECOLI_1707_DMStex
   dms [extracellular space] <=> Methyl sulfide [periplasm]

130. ijo1366_T_ECOLI_1379_NADH17pp
   NADH [cytosol] + 4 H+ [cytosol] + mql7 [cytosol] => NAD [cytosol] + 3 H+ [periplasm] + Menaquinol [cytosol]

131. ijo1366_ECOLI_1963_NO3R2bpp_nottransport
   Nitrate [periplasm] + Menaquinol [cytosol] => H2O [periplasm] + Nitrite [periplasm] + mql7 [cytosol]

132. ijo1366_T_ECOLI_1866_NO2t2rpp
   H+ [periplasm] + Nitrite [periplasm] <=> H+ [cytosol] + no2 [cytosol]

133. ijo1366_T_ECOLI_1984_NO3t7pp
   no2 [cytosol] + Nitrate [periplasm] => Nitrite [periplasm] + no3 [cytosol]

134. ijo1366_T_ECOLI_1371_NTRIR3pp
   2 H+ [periplasm] + Nitrite [periplasm] + 3 QH2 [cytosol] => 2 H2O [periplasm] + 3 Q [cytosol] + nh4 [periplasm]

135. ijo1366_ECOLI_1798_GLCDpp_nottransport
   H2O [periplasm] + glc-D [periplasm] + Q [cytosol] => H+ [periplasm] + glcn [periplasm] + QH2 [cytosol]

136. ijo1366_T_ECOLI_1378_CYTBO3_4pp
   0.5 O2 [cytosol] + 4 H+ [cytosol] + QH2 [cytosol] => H2O [cytosol] + 4 H+ [periplasm] + Q [cytosol]

137. ijo1366_T_ECOLI_1380_NADH16pp
   NADH [cytosol] + 4 H+ [cytosol] + Q [cytosol] => NAD [cytosol] + 3 H+ [periplasm] + QH2 [cytosol]

138. ijo1366_T_ECOLI_1365_NO3R1pp
   2 H+ [cytosol] + no3 [cytosol] + QH2 [cytosol] => H2O [cytosol] + 2 H+ [periplasm] + no2 [cytosol] + Q [cytosol]

139. ijo1366_T_ECOLI_1361_HYD1pp
   2 H+ [cytosol] + H2 [cytosol] + Q [cytosol] => 2 H+ [periplasm] + QH2 [cytosol]

140. ijo1366_T_ECOLI_1359_CYTBDpp
   0.5 O2 [cytosol] + 2 H+ [cytosol] + QH2 [cytosol] => H2O [cytosol] + 2 H+ [periplasm] + Q [cytosol]

141. Formate dehydrogenase (quinone-8) (periplasm)
   for [periplasm] + 2 H+ [cytosol] + Q [cytosol] => co2 [periplasm] + H+ [periplasm] + QH2 [cytosol]

142. ijo1366_T_ECOLI_1985_NO2tex
   no2 [extracellular space] <=> Nitrite [periplasm]

143. ijo1366_T_ECOLI_1364_NO3R2pp
   2 H+ [cytosol] + no3 [cytosol] + Menaquinol [cytosol] => H2O [cytosol] + 2 H+ [periplasm] + no2 [cytosol] + mql7 [cytosol]

144. ECOLI_1751_FDH5pp_nottransport
   for [periplasm] + 2 H+ [cytosol] + mql7 [cytosol] => CO2 [cytosol] + H+ [periplasm] + Menaquinol [cytosol]

145. ijo1366_T_ECOLI_1363_CYTBD2pp
   0.5 O2 [cytosol] + 2 H+ [cytosol] + Menaquinol [cytosol] => H2O [cytosol] + 2 H+ [periplasm] + mql7 [cytosol]

146. Formate Dehydrogenase (menaquinone-8) (periplasm)
   for [periplasm] + 2 H+ [cytosol] + mql7 [cytosol] => co2 [periplasm] + H+ [periplasm] + Menaquinol [cytosol]

147. ijo1366_ECOLI_1863_TMAOR1pp_nottransport
   H+ [periplasm] + tmao [periplasm] + Menaquinol [cytosol] => H2O [periplasm] + tma [periplasm] + mql7 [cytosol]

148. ijo1366_T_ECOLI_2043_TMAtex
   tma [extracellular space] <=> tma [periplasm]

149. ijo1366_T_ECOLI_1753_FORt2pp
   for [periplasm] + H+ [periplasm] => for [cytosol] + H+ [cytosol]

150. ijo1366_T_ECOLI_1749_FORtppi
   for [cytosol] => for [periplasm]

151. ijo1366_T_ECOLI_1823_GLYC3Ptex
   glyc3p [extracellular space] <=> glyc3p [periplasm]

152. ijo1366_T_ECOLI_1569_GLYC3Pabcpp
   H2O [cytosol] + ATP [cytosol] + glyc3p [periplasm] => ADP [cytosol] + Phosphate [cytosol] + H+ [cytosol] + Glycerol-3-phosphate [cytosol]

153. ijo1366_T_ECOLI_1824_GLYC3Pt6pp
   Phosphate [cytosol] + glyc3p [periplasm] => Phosphate [periplasm] + Glycerol-3-phosphate [cytosol]

154. ijo1366_T_ECOLI_1976_NH4tex
   nh4 [extracellular space] <=> nh4 [periplasm]

155. ijo1366_T_ECOLI_1730_FALDtex
   fald [extracellular space] <=> fald [periplasm]

156. ijo1366_T_ECOLI_1731_FALDtpp
   fald [periplasm] <=> Formaldehyde [cytosol]

157. ijo1366_T_ECOLI_2016_PSERtex
   pser-L [extracellular space] <=> pser-L [periplasm]

158. ijo1366_T_ECOLI_1936_MALtex
   mal-L [extracellular space] <=> mal-L [periplasm]

159. ijo1366_T_ECOLI_1376_MALt2_3pp
   3 H+ [periplasm] + mal-L [periplasm] => 3 H+ [cytosol] + L-Malate [cytosol]

160. L-malate transport out via proton antiport (periplasm)
   H+ [periplasm] + L-Malate [cytosol] => H+ [cytosol] + mal-L [periplasm]

161. ijo1366_T_ECOLI_1368_MALt2_2pp
   2 H+ [periplasm] + mal-L [periplasm] => 2 H+ [cytosol] + L-Malate [cytosol]

162. ijo1366_T_ECOLI_1650_CBL1tonex
   H+ [periplasm] + cbl1 [extracellular space] => H+ [cytosol] + cbl1 [periplasm]

163. ijo1366_T_ECOLI_1525_CBL1abcpp
   H2O [cytosol] + ATP [cytosol] + cbl1 [periplasm] => ADP [cytosol] + Phosphate [cytosol] + H+ [cytosol] + cbl1 [cytosol]

164. ijo1366_T_ECOLI_1687_CYStex
   cys-L [extracellular space] <=> cys-L [periplasm]

165. ijo1366_T_ECOLI_1549_CYSabcpp
   H2O [cytosol] + ATP [cytosol] + cys-L [periplasm] => ADP [cytosol] + Phosphate [cytosol] + H+ [cytosol] + L-Cysteine [cytosol]

166. ijo1366_T_ECOLI_1548_CYSabc2pp
   H2O [cytosol] + ATP [cytosol] + L-Cysteine [cytosol] => ADP [cytosol] + Phosphate [cytosol] + H+ [cytosol] + cys-L [periplasm]

167. ijo1366_T_ECOLI_1686_CYStpp
   L-Cysteine [cytosol] => cys-L [periplasm]

168. T_ECOLI_1739_FE3HOXUtex
   H+ [periplasm] + fe3hox-un [cytosol] => H+ [cytosol] + fe3hox-un [periplasm]

169. T_ECOLI_1740_FE3HOXUtpp
   H+ [periplasm] + fe3hox-un [periplasm] => H+ [cytosol] + fe3hox-un [extracellular space]

170. Fe(III)hydroxamate unloaded secretion (extracellular)
   H+ [periplasm] + fe3hox-un [periplasm] => H+ [cytosol] + fe3hox-un [extracellular space]

171. ijo1366_T_ECOLI_1779_GALCTtex
   galct-D [extracellular space] <=> galct-D [periplasm]

172. ijo1366_T_ECOLI_1780_GALCTt2rpp
   H+ [periplasm] + galct-D [periplasm] <=> H+ [cytosol] + galct-D [cytosol]

173. ijo1366_T_ECOLI_1685_CYSDtex
   cys-D [extracellular space] <=> D-Cysteine [periplasm]

174. ijo1366_T_ECOLI_1547_CYSDabcpp
   H2O [cytosol] + ATP [cytosol] + D-Cysteine [periplasm] => ADP [cytosol] + Phosphate [cytosol] + H+ [cytosol] + D-Cysteine [cytosol]

175. ijo1366_T_ECOLI_1828_GMPtex
   gmp [extracellular space] <=> gmp [periplasm]

176. ijo1366_T_ECOLI_1775_GALBDtex
   gal-bD [extracellular space] <=> gal-bD [periplasm]

177. ijo1366_T_ECOLI_1604_PE120abcpp
   H2O [cytosol] + ATP [cytosol] + Phosphatidylethanolamine (didodecanoyl, n-C12:0) [cytosol] => ADP [cytosol] + Phosphate [cytosol] + H+ [cytosol] + pe120 [periplasm]

178. ijo1366_T_ECOLI_1662_CO2tpp
   co2 [periplasm] <=> CO2 [cytosol]

179. ijo1366_T_ECOLI_2070_XMPtex
   xmp [extracellular space] <=> xmp [periplasm]

180. ijo1366_T_ECOLI_1387_12DGR181tipp
   12dgr181 [periplasm] => 1,2-Diacyl-sn-glycerol (dioctadec-11-enoyl, n-C18:1) [cytosol]

181. ijo1366_T_ECOLI_1425_2AGPA161tipp
   2hdec9eg3p [periplasm] => 2-hexadec-9-enoyl-sn-glycerol 3-phosphate [cytosol]

182. ijo1366_T_ECOLI_2018_PYRtex
   Pyruvate [extracellular space] <=> pyr [periplasm]

183. ijo1366_T_ECOLI_2046_TRPtex
   trp-L [extracellular space] <=> trp-L [periplasm]

184. ijo1366_T_ECOLI_1885_TRPt2rpp
   trp-L [periplasm] + H+ [periplasm] <=> L-Tryptophan [cytosol] + H+ [cytosol]

185. ijo1366_T_ECOLI_2015_PSCLYStex
   psclys [extracellular space] <=> psclys [periplasm]

186. ijo1366_T_ECOLI_1872_PSCLYSt2pp
   H+ [periplasm] + psclys [periplasm] => H+ [cytosol] + Psicoselysine [cytosol]

187. ijo1366_T_ECOLI_1413_2AGPG141tipp
   2agpg141 [periplasm] => 2-Acyl-sn-glycero-3-phosphoglycerol (n-C14:1) [cytosol]

188. ijo1366_ECOLI_1497_AGM3Pt2pp_nottransport
   H+ [periplasm] + anhgm3p [periplasm] => H+ [cytosol] + N-Acetyl-D-glucosamine(anhydrous)N-Acetylmuramyl-tripeptide [cytosol]

189. ijo1366_T_ECOLI_1390_12PPDStex
   12ppd-S [extracellular space] <=> 12ppd-S [periplasm]

190. ijo1366_T_ECOLI_1391_12PPDStpp
   12ppd-S [periplasm] <=> 12ppd-S [cytosol]

191. ijo1366_T_ECOLI_2023_DSERtex
   ser-D [extracellular space] <=> ser-D [periplasm]

192. ijo1366_T_ECOLI_1876_DSERt2pp
   H+ [periplasm] + ser-D [periplasm] => H+ [cytosol] + ser-D [cytosol]

193. ijo1366_T_ECOLI_1622_PGP161abcpp
   H2O [cytosol] + ATP [cytosol] + Phosphatidylglycerophosphate (dihexadec-9-enoyl, n-C16:1) [cytosol] => ADP [cytosol] + Phosphate [cytosol] + H+ [cytosol] + pgp161 [periplasm]

194. ijo1366_T_ECOLI_1776_GALtex
   gal [extracellular space] <=> gal [periplasm]

195. ijo1366_T_ECOLI_1564_GALabcpp
   H2O [cytosol] + ATP [cytosol] + gal [periplasm] => ADP [cytosol] + Phosphate [cytosol] + H+ [cytosol] + gal [cytosol]

196. ijo1366_T_ECOLI_1777_GALt2pp
   H+ [periplasm] + gal [periplasm] => H+ [cytosol] + gal [cytosol]

197. ijo1366_T_ECOLI_1433_3CMPtex
   3'-CMP [extracellular space] <=> 3cmp [periplasm]

198. ijo1366_T_ECOLI_1655_CHLtex
   chol [extracellular space] <=> chol [periplasm]

199. ijo1366_T_ECOLI_1528_CHLabcpp
   H2O [cytosol] + ATP [cytosol] + chol [periplasm] => ADP [cytosol] + Phosphate [cytosol] + H+ [cytosol] + chol [cytosol]

200. ijo1366_T_ECOLI_1656_CHLt2pp
   H+ [periplasm] + chol [periplasm] => H+ [cytosol] + chol [cytosol]

201. ijo1366_T_ECOLI_1927_4PEPTtex
   LalaDgluMdapDala [extracellular space] <=> LalaDgluMdapDala [periplasm]

202. ijo1366_ECOLI_1928_4PEPTabcpp_nottransport
   H2O [cytosol] + ATP [cytosol] + LalaDgluMdapDala [periplasm] => ADP [cytosol] + Phosphate [cytosol] + H+ [cytosol] + L-alanine-D-glutamate-meso-2,6-diaminoheptanedioate-D-alanine [cytosol]

203. ijo1366_T_ECOLI_1453_ACGALtex
   acgal [extracellular space] <=> acgal [periplasm]

204. ijo1366_T_ECOLI_1978_NI2tex
   ni2 [extracellular space] <=> ni2 [periplasm]

205. ijo1366_T_ECOLI_1595_NI2uabcpp
   H2O [cytosol] + ATP [cytosol] + ni2 [periplasm] => ADP [cytosol] + Phosphate [cytosol] + H+ [cytosol] + ni2 [cytosol]

206. ijo1366_T_ECOLI_1594_NI2abcpp
   H2O [cytosol] + ATP [cytosol] + ni2 [cytosol] => ADP [cytosol] + Phosphate [cytosol] + H+ [cytosol] + ni2 [periplasm]

207. ijo1366_T_ECOLI_1979_NI2tpp
   ni2 [periplasm] => ni2 [cytosol]

208. ijo1366_T_ECOLI_1865_NI2t3pp
   H+ [periplasm] + ni2 [cytosol] => H+ [cytosol] + ni2 [periplasm]

209. ijo1366_T_ECOLI_1726_ETOHtex
   etoh [extracellular space] <=> etoh [periplasm]

210. T_ECOLI_1727_ETOHt2rpp
   H+ [periplasm] + etoh [periplasm] <=> H+ [cytosol] + etoh [cytosol]

211. Ethanol reversible transport via diffusion (periplasm)
   etoh [periplasm] <=> etoh [cytosol]

212. ijo1366_T_ECOLI_1398_23CGMPtex
   23cgmp [extracellular space] <=> 23cgmp [periplasm]

213. ijo1366_T_ECOLI_1597_PA120abcpp
   H2O [cytosol] + ATP [cytosol] + 1,2-didodecanoyl-sn-glycerol 3-phosphate [cytosol] => ADP [cytosol] + Phosphate [cytosol] + H+ [cytosol] + pa120 [periplasm]

214. T_ECOLI_1115_DM_OXAM
   oxam [cytosol] => oxam [extracellular space]

215. ijo1366_T_ECOLI_1612_PG140abcpp
   H2O [cytosol] + ATP [cytosol] + Phosphatidylglycerol (ditetradecanoyl, n-C14:0) [cytosol] => ADP [cytosol] + Phosphate [cytosol] + H+ [cytosol] + pg140 [periplasm]

216. ijo1366_T_ECOLI_1458_ACMANAtex
   acmana [extracellular space] <=> acmana [periplasm]

217. ijo1366_T_ECOLI_1459_ACMANAptspp
   Phosphoenolpyruvate [cytosol] + acmana [periplasm] => Pyruvate [cytosol] + acmanap [cytosol]

218. ijo1366_T_ECOLI_1419_DDGLCNtex
   2ddglcn [extracellular space] <=> 2ddglcn [periplasm]

219. ijo1366_T_ECOLI_1420_DDGLCNt2rpp
   H+ [periplasm] + 2ddglcn [periplasm] <=> H+ [cytosol] + 2ddglcn [cytosol]

220. ijo1366_T_ECOLI_1773_G6Ptex
   g6p [extracellular space] <=> g6p [periplasm]

221. ijo1366_T_ECOLI_1774_G6Pt6_2pp
   2 Phosphate [cytosol] + g6p [periplasm] => 2 Phosphate [periplasm] + D-glucose-6-phosphate [cytosol]

222. ijo1366_T_ECOLI_1617_PG181abcpp
   H2O [cytosol] + ATP [cytosol] + Phosphatidylglycerol (dioctadec-11-enoyl, n-C18:1) [cytosol] => ADP [cytosol] + Phosphate [cytosol] + H+ [cytosol] + pg181 [periplasm]

223. ijo1366_T_ECOLI_1990_O2tex
   o2 [extracellular space] <=> O2 [periplasm]

224. ijo1366_T_ECOLI_1682_CYANtex
   cyan [extracellular space] <=> cyan [periplasm]

225. ijo1366_T_ECOLI_1911_HYXNtex
   hxan [extracellular space] <=> hxan [periplasm]

226. ijo1366_T_ECOLI_1912_HYXNtpp
   hxan [periplasm] <=> HYXN [cytosol]

227. ijo1366_T_ECOLI_1451_ACALDtex
   Acetaldehyde [extracellular space] <=> acald [periplasm]

228. ijo1366_T_ECOLI_1452_ACALDtpp
   acald [periplasm] <=> Acetaldehyde [cytosol]

229. ijo1366_T_ECOLI_1606_PE141abcpp
   H2O [cytosol] + ATP [cytosol] + Phosphatidylethanolamine (ditetradec-7-enoyl, n-C14:1) [cytosol] => ADP [cytosol] + Phosphate [cytosol] + H+ [cytosol] + pe141 [periplasm]

230. ijo1366_T_ECOLI_1683_CYNTtex
   cynt [extracellular space] <=> cynt [periplasm]

231. ijo1366_T_ECOLI_1684_CYNTt2pp
   H+ [periplasm] + cynt [periplasm] => H+ [cytosol] + cynt [cytosol]

232. ijo1366_T_ECOLI_1437_HPPPNtex
   3hpppn [extracellular space] <=> 3hpppn [periplasm]

233. ijo1366_T_ECOLI_1438_HPPPNt2rpp
   3hpppn [periplasm] + H+ [periplasm] <=> 3-(3-hydroxy-phenyl)propionate [cytosol] + H+ [cytosol]

234. ijo1366_T_ECOLI_1841_HOMt2pp
   H+ [periplasm] + hom-L [cytosol] => H+ [cytosol] + hom-L [periplasm]

235. ijo1366_T_ECOLI_1909_HOMtex
   hom-L [extracellular space] <=> hom-L [periplasm]

236. ijo1366_T_ECOLI_1757_FRULYStex
   frulys [extracellular space] <=> frulys [periplasm]

237. ijo1366_T_ECOLI_1758_FRULYSt2pp
   H+ [periplasm] + frulys [periplasm] => H+ [cytosol] + Fructoselysine [cytosol]

238. ijo1366_T_ECOLI_1787_GALURtex
   galur [extracellular space] <=> galur [periplasm]

239. ijo1366_T_ECOLI_1788_GALURt2rpp
   H+ [periplasm] + galur [periplasm] <=> H+ [cytosol] + galur [cytosol]

240. ijo1366_T_ECOLI_1789_GAMtex
   gam [extracellular space] <=> gam [periplasm]

241. ijo1366_T_ECOLI_1790_GAMptspp
   Phosphoenolpyruvate [cytosol] + gam [periplasm] => Pyruvate [cytosol] + gam6p [cytosol]

242. ijo1366_T_ECOLI_1804_GLCURtex
   Glucuronate [extracellular space] <=> glcur [periplasm]

243. ijo1366_T_ECOLI_1805_GLCURt2rpp
   H+ [periplasm] + glcur [periplasm] <=> H+ [cytosol] + glcur [cytosol]

244. ijo1366_T_ECOLI_2028_SO3tex
   so3 [extracellular space] <=> so3 [periplasm]

245. ijo1366_T_ECOLI_1908_HIStex
   his-L [extracellular space] <=> his-L [periplasm]

246. ijo1366_T_ECOLI_1840_HISt2rpp
   H+ [periplasm] + his-L [periplasm] <=> H+ [cytosol] + L-Histidine [cytosol]

247. ijo1366_T_ECOLI_1573_HISabcpp
   H2O [cytosol] + ATP [cytosol] + his-L [periplasm] => ADP [cytosol] + Phosphate [cytosol] + H+ [cytosol] + L-Histidine [cytosol]

248. ijo1366_T_ECOLI_1626_PIuabcpp
   H2O [cytosol] + ATP [cytosol] + Phosphate [periplasm] => ADP [cytosol] + 2 Phosphate [cytosol] + H+ [cytosol]

249. ijo1366_T_ECOLI_1680_CU2tex
   cu2 [extracellular space] <=> cu2 [periplasm]

250. ijo1366_T_ECOLI_1681_CU2tpp
   cu2 [periplasm] => cu2 [cytosol]

251. ijo1366_T_ECOLI_1546_CU2abcpp
   H2O [cytosol] + ATP [cytosol] + cu2 [cytosol] => ADP [cytosol] + Phosphate [cytosol] + H+ [cytosol] + cu2 [periplasm]

252. ijo1366_T_ECOLI_1811_GLYtex
   gly [extracellular space] <=> gly [periplasm]

253. ijo1366_T_ECOLI_1812_GLYt2pp
   gly [periplasm] + H+ [periplasm] => Glycine [cytosol] + H+ [cytosol]

254. ijo1366_T_ECOLI_2071_XTSNtex
   xtsn [extracellular space] <=> xtsn [periplasm]

255. ijo1366_T_ECOLI_1893_XTSNt2rpp
   H+ [periplasm] + xtsn [periplasm] <=> H+ [cytosol] + xtsn [cytosol]

256. ijo1366_T_ECOLI_2067_VALtex
   val-L [extracellular space] <=> L-Valine [periplasm]

257. ijo1366_T_ECOLI_1891_VALt2rpp
   H+ [periplasm] + L-Valine [periplasm] <=> H+ [cytosol] + L-Valine [cytosol]

258. ijo1366_T_ECOLI_1639_VALabcpp
   H2O [cytosol] + ATP [cytosol] + L-Valine [periplasm] => ADP [cytosol] + Phosphate [cytosol] + H+ [cytosol] + L-Valine [cytosol]

259. ijo1366_T_ECOLI_1910_HXAtex
   hxa [extracellular space] <=> hxa [periplasm]

260. ijo1366_ECOLI_1533_FACOAL60t2pp_nottransport
   ATP [cytosol] + CoA [cytosol] + H+ [periplasm] + hxa [periplasm] => PPi [cytosol] + AMP [cytosol] + H+ [cytosol] + hxcoa [cytosol]

261. ijo1366_T_ECOLI_1842_HEXt2rpp
   H+ [periplasm] + hxa [periplasm] <=> H+ [cytosol] + hxa [cytosol]

262. ijo1366_T_ECOLI_1406_2AGPE141tipp
   2agpe141 [periplasm] => 2-Acyl-sn-glycero-3-phosphoethanolamine (n-C14:1) [cytosol]

263. ijo1366_T_ECOLI_1625_PHEMEabcpp
   H2O [cytosol] + ATP [cytosol] + Heme [cytosol] => ADP [cytosol] + Phosphate [cytosol] + pheme [periplasm] + H+ [cytosol]

264. ijo1366_T_ECOLI_2005_PHEMEtiex
   pheme [periplasm] => pheme [extracellular space]

265. ijo1366_T_ECOLI_1400_23DAPPAtex
   23dappa [extracellular space] <=> 23dappa [periplasm]

266. ijo1366_T_ECOLI_1401_23DAPPAt2pp
   H+ [periplasm] + 23dappa [periplasm] => H+ [cytosol] + 2,3-Diaminopropionate [cytosol]

267. ijo1366_T_ECOLI_1924_L_LACtex
   lac-L [extracellular space] <=> lac-L [periplasm]

268. ijo1366_T_ECOLI_1851_L_LACt2rpp
   H+ [periplasm] + lac-L [periplasm] <=> H+ [cytosol] + lac-L [cytosol]